# Sulfur cycle - Thermococcus guaymasensis
KEGG pathway tgy01320
Organism: Thermococcus guaymasensis (Prokaryotes > Archaea > Methanobacteriota > Thermococcus)
Projected from a reference pathway through KEGG orthologs, so not all of it need apply to this organism.
Class: Pathway map

Reactions:
* 3'-Phosphoadenylyl sulfate => Sulfite. Thioredoxin + 3'-Phosphoadenylyl sulfate <=> Thioredoxin disulfide + Sulfite + Adenosine 3',5'-bisphosphate (R02021, EC 1.8.4.8). Catalysed by phosphoadenosine phosphosulfate reductase: X802_07705.
* Links Hydrogen sulfide and Sulfur. Hydrogen sulfide + NAD+ <=> Sulfur + NADH + H+ (R10419, EC 1.8.1.18). Catalysed by CoA-dependent NAD(P)H sulfur oxidoreductase: X802_09060.
* Links Hydrogen sulfide and Sulfur. Hydrogen sulfide + NADP+ <=> Sulfur + NADPH + H+ (R10438, EC 1.8.1.18). Catalysed by CoA-dependent NAD(P)H sulfur oxidoreductase: X802_09060.

Modules complete in this genome:
* Sulfur reduction, sulfur => sulfide (M00986)
